# Aminoacyl-tRNA biosynthesis - Mannheimia varigena USDA-ARS-USMARC-1296
KEGG pathway mvi00970
Organism: Mannheimia varigena USDA-ARS-USMARC-1296 (Prokaryotes > Bacteria > other Gammaproteobacteria > Mannheimia)
The steps and any description are KEGG's general ones. This genome's genes are matched to them by orthology.
Class: Genetic Information Processing > Translation

Reactions
- L-Tyrosine => L-Tyrosyl-tRNA(Tyr). ATP + L-Tyrosine + tRNA(Tyr) <=> AMP + Diphosphate + L-Tyrosyl-tRNA(Tyr) (R02918, EC 6.1.1.1). Catalysed by tyrosyl-tRNA synthetase: X808_3660.
- L-Alanine => L-Alanyl-tRNA. ATP + L-Alanine + tRNA(Ala) <=> AMP + Diphosphate + L-Alanyl-tRNA (R03038, EC 6.1.1.7). Catalysed by alanyl-tRNA synthetase: X808_11600.
- L-Arginine => L-Arginyl-tRNA(Arg). ATP + L-Arginine + tRNA(Arg) <=> AMP + Diphosphate + L-Arginyl-tRNA(Arg) (R03646, EC 6.1.1.19). Catalysed by arginyl-tRNA synthetase: X808_3920.
- L-Asparagine => L-Asparaginyl-tRNA(Asn). ATP + L-Asparagine + tRNA(Asn) <=> AMP + Diphosphate + L-Asparaginyl-tRNA(Asn) (R03648, EC 6.1.1.22). Catalysed by asparaginyl-tRNA synthetase: X808_11070.
- L-Cysteine => L-Cysteinyl-tRNA(Cys). ATP + L-Cysteine + tRNA(Cys) <=> AMP + Diphosphate + L-Cysteinyl-tRNA(Cys) (R03650, EC 6.1.1.16). Catalysed by cysteinyl-tRNA synthetase: X808_6380.
- L-Glutamine => Glutaminyl-tRNA. ATP + L-Glutamine + tRNA(Gln) <=> AMP + Diphosphate + Glutaminyl-tRNA (R03652, EC 6.1.1.18). Catalysed by glutaminyl-tRNA synthetase: X808_11110.
- Glycine => Glycyl-tRNA(Gly). ATP + Glycine + tRNA(Gly) <=> AMP + Diphosphate + Glycyl-tRNA(Gly) (R03654, EC 6.1.1.14). Catalysed by glycyl-tRNA synthetase alpha chain: X808_20220; glycyl-tRNA synthetase beta chain: X808_20180.
- L-Histidine => L-Histidyl-tRNA(His). ATP + L-Histidine + tRNA(His) <=> AMP + Diphosphate + L-Histidyl-tRNA(His) (R03655, EC 6.1.1.21). Catalysed by histidyl-tRNA synthetase: X808_16770.
- L-Isoleucine => L-Isoleucyl-tRNA(Ile). ATP + L-Isoleucine + tRNA(Ile) <=> AMP + Diphosphate + L-Isoleucyl-tRNA(Ile) (R03656, EC 6.1.1.5). Catalysed by isoleucyl-tRNA synthetase: X808_3280.
- L-Leucine => L-Leucyl-tRNA. ATP + L-Leucine + tRNA(Leu) <=> AMP + Diphosphate + L-Leucyl-tRNA (R03657, EC 6.1.1.4). Catalysed by leucyl-tRNA synthetase: X808_8100.
- L-Lysine => L-Lysyl-tRNA. ATP + L-Lysine + tRNA(Lys) <=> AMP + Diphosphate + L-Lysyl-tRNA (R03658, EC 6.1.1.6). Catalysed by lysyl-tRNA synthetase, class II: X808_12350.
- L-Methionine => L-Methionyl-tRNA. ATP + L-Methionine + tRNA(Met) <=> AMP + Diphosphate + L-Methionyl-tRNA (R03659, EC 6.1.1.10). Catalysed by methionyl-tRNA synthetase: X808_7450.
- L-Methionyl-tRNA + 10-Formyltetrahydrofolate <=> Tetrahydrofolate + N-Formylmethionyl-tRNA (R03940, EC 2.1.2.9). Catalysed by methionyl-tRNA formyltransferase: X808_570.
- L-Phenylalanine => L-Phenylalanyl-tRNA(Phe). ATP + L-Phenylalanine + tRNA(Phe) <=> AMP + Diphosphate + L-Phenylalanyl-tRNA(Phe) (R03660, EC 6.1.1.20). Catalysed by phenylalanyl-tRNA synthetase alpha chain: X808_9910; phenylalanyl-tRNA synthetase beta chain: X808_9920.
- L-Proline => L-Prolyl-tRNA(Pro). ATP + L-Proline + tRNA(Pro) <=> AMP + Diphosphate + L-Prolyl-tRNA(Pro) (R03661, EC 6.1.1.15). Catalysed by prolyl-tRNA synthetase: X808_21120.
- L-Serine => L-Seryl-tRNA(Ser). ATP + L-Serine + tRNA(Ser) <=> AMP + Diphosphate + L-Seryl-tRNA(Ser) (R03662, EC 6.1.1.11). Catalysed by seryl-tRNA synthetase: X808_8120.
- L-Threonine => L-Threonyl-tRNA(Thr). ATP + L-Threonine + tRNA(Thr) <=> AMP + Diphosphate + L-Threonyl-tRNA(Thr) (R03663, EC 6.1.1.3). Catalysed by threonyl-tRNA synthetase: X808_16340.
- L-Tryptophan => L-Tryptophanyl-tRNA(Trp). ATP + L-Tryptophan + tRNA(Trp) <=> AMP + Diphosphate + L-Tryptophanyl-tRNA(Trp) (R03664, EC 6.1.1.2). Catalysed by tryptophanyl-tRNA synthetase: X808_19130.
- L-Valine => L-Valyl-tRNA(Val). ATP + L-Valine + tRNA(Val) <=> AMP + Diphosphate + L-Valyl-tRNA(Val) (R03665, EC 6.1.1.9). Catalysed by valyl-tRNA synthetase: X808_17660.
- L-Aspartate => L-Aspartyl-tRNA(Asp). tRNA(Asp) + L-Aspartate + ATP <=> L-Aspartyl-tRNA(Asp) + Diphosphate + AMP (R05577, EC 6.1.1.12). Catalysed by aspartyl-tRNA synthetase: X808_4800.
- L-Glutamate => L-Glutamyl-tRNA(Glu). tRNA(Glu) + L-Glutamate + ATP <=> L-Glutamyl-tRNA(Glu) + Diphosphate + AMP (R05578, EC 6.1.1.17). Catalysed by glutamyl-tRNA synthetase: X808_17560.
- L-Serine => L-Seryl-tRNA(Sec). ATP + L-Serine + tRNA(Sec) <=> AMP + Diphosphate + L-Seryl-tRNA(Sec) (R08218, EC 6.1.1.11). Catalysed by seryl-tRNA synthetase: X808_8120.
- L-Seryl-tRNA(Sec) => L-Selenocysteinyl-tRNA(Sec). L-Seryl-tRNA(Sec) + Selenophosphoric acid <=> L-Selenocysteinyl-tRNA(Sec) + Orthophosphate (R08219, EC 2.9.1.1). Catalysed by L-seryl-tRNA(Ser) seleniumtransferase: X808_20930.

Other genes on the map
- X808_t10: tRNA-Glu [K14224]
- X808_t100: tRNA-Leu [K14228]
- X808_t110: tRNA-Gly [K14225]
- X808_t120: tRNA-Leu [K14228]
- X808_t130: tRNA-Leu [K14228]
- X808_t140: tRNA-Gly [K14225]
- X808_t150: tRNA-Gly [K14225]
- X808_t160: tRNA-Cys [K14222]
- X808_t170: tRNA-Asn [K14220]
- X808_t180: tRNA-Met [K14230]
- X808_t190: tRNA-Met [K14230]
- X808_t20: tRNA-Asp [K14221]
- X808_t200: tRNA-Val [K14237]
- X808_t210: tRNA-Leu [K14228]
- X808_t220: tRNA-Met [K14230]
- X808_t230: tRNA-Leu [K14228]
- X808_t240: tRNA-Gln [K14223]
- X808_t250: tRNA-Gln [K14223]
- X808_t260: tRNA-Val [K14237]
- X808_t270: tRNA-Val [K14237]
- X808_t280: tRNA-Val [K14237]
- X808_t290: tRNA-Val [K14237]
- X808_t30: tRNA-Glu [K14224]
- X808_t300: tRNA-Lys [K14229]
- X808_t310: tRNA-Lys [K14229]
- X808_t320: tRNA-Lys [K14229]
- X808_t330: tRNA-Ser [K14233]
- X808_t340: tRNA-Ser [K14233]
- X808_t350: tRNA-Thr [K14234]
- X808_t360: tRNA-Tyr [K14236]
- X808_t370: tRNA-Gly [K14225]
- X808_t380: tRNA-Thr [K14234]
- X808_t390: tRNA-Thr [K14234]
- X808_t40: tRNA-Asp [K14221]
- X808_t400: tRNA-Arg [K14219]
- X808_t410: tRNA-His [K14226]
- X808_t420: tRNA-Pro [K14232]
- X808_t430: tRNA-Ile [K14227]
- X808_t440: tRNA-Ala [K14218]
- X808_t450: tRNA-Ser [K14233]
- X808_t460: tRNA-Arg [K14219]
- X808_t470: tRNA-Arg [K14219]
- X808_t480: tRNA-Ala [K14218]
- X808_t490: tRNA-Ile [K14227]
- X808_t50: tRNA-Trp [K14235]
- X808_t500: tRNA-Ala [K14218]
- X808_t510: tRNA-Ser [K14233]
- X808_t520: tRNA-Asn [K14220]
- X808_t530: tRNA-Met [K14230]
- X808_t540: tRNA-Leu [K14228]
- X808_t550: tRNA-Pro [K14232]
- X808_t560: tRNA-Arg [K14219]
- X808_t570: tRNA-Asp [K14221]
- X808_t580: tRNA-Phe [K14231]
- X808_t590: tRNA-Asn [K14220]
- X808_t60: tRNA-Ile [K14227]
- X808_t600: tRNA-Phe [K14231]
- X808_t610: tRNA-Asn [K14220]
- X808_t70: tRNA-Ala [K14218]
- X808_t80: tRNA-Glu [K14224]
- X808_t90: tRNA-Gly [K14225]

Compounds on the reference map, across all species
L-Glutamate; Glycine; L-Alanine; L-Lysine; L-Aspartate; L-Arginine; L-Glutamine; L-Serine; L-Methionine; L-Tryptophan; L-Phenylalanine; L-Tyrosine; L-Cysteine; Tetrahydrofolate; L-Leucine; L-Histidine; L-Proline; L-Asparagine; L-Valine; L-Threonine; 10-Formyltetrahydrofolate; L-Isoleucine; L-Alanyl-tRNA; O-Phospho-L-serine; L-Lysyl-tRNA; L-Leucyl-tRNA; L-Arginyl-tRNA(Arg); Glutaminyl-tRNA; Glycyl-tRNA(Gly); L-Methionyl-tRNA; L-Seryl-tRNA(Ser); L-Valyl-tRNA(Val); L-Prolyl-tRNA(Pro); L-Tyrosyl-tRNA(Tyr); L-Aspartyl-tRNA(Asp); L-Glutamyl-tRNA(Glu); L-Histidyl-tRNA(His); L-Threonyl-tRNA(Thr); L-Cysteinyl-tRNA(Cys); L-Isoleucyl-tRNA(Ile); N-Formylmethionyl-tRNA; L-Asparaginyl-tRNA(Asn); L-Phenylalanyl-tRNA(Phe); L-Tryptophanyl-tRNA(Trp); L-Glutamyl-tRNA(Gln); L-Aspartyl-tRNA(Asn); L-Seryl-tRNA(Sec); L-Selenocysteinyl-tRNA(Sec); L-Pyrrolysine; O-Phosphoseryl-tRNA(Sec); O-Phosphoseryl-tRNA(Cys); L-Pyrrolysyl-tRNA(Pyl)

Related pathways
- Alanine, aspartate and glutamate metabolism; Glycine, serine and threonine metabolism; Cysteine and methionine metabolism; Valine, leucine and isoleucine biosynthesis; Lysine biosynthesis; Arginine and proline metabolism; Histidine metabolism; Tryptophan metabolism; Phenylalanine, tyrosine and tryptophan biosynthesis
